bin53.mdl (vicru93/Community-scale-metabolic-modelling-in-AD): Oxidative Phosphorylation
Organism: an organism or community that the file does not name
6 reactions and 5 genes.
The model file names no subsystems; reactions are grouped by the subsystem or pathway that their identifiers have in BiGG, VMH, KEGG or MetaCyc, so a group may be only a fragment of its pathway.

1. NADH dehydrogenase (menaquinone-8 & 0 protons), EC 1.6.5.3
   NADH + H+ + Menaquinone 8 -> NAD + Menaquinol 8  (cytosol)
   Genes: bin53.fa_assembly.RAST.CDS.1722_mRNA and bin53.fa_assembly.RAST.CDS.1722

2. Dimethyl sulfoxide reductase (Menaquinol 8)
   DMSO + Menaquinol 8 <-> H2O + Methyl sulfide + Menaquinone 8  (cytosol)
   Genes: bin53.fa_assembly.RAST.CDS.857 and bin53.fa_assembly.RAST.CDS.1530 and bin53.fa_assembly.RAST.CDS.859

3. Dimethyl sulfoxide reductase (Demethylmenaquinol 8)
   DMSO + 2-Demethylmenaquinol 8 <-> H2O + Methyl sulfide + 2-Demethylmenaquinone 8  (cytosol)
   Genes: bin53.fa_assembly.RAST.CDS.857 and bin53.fa_assembly.RAST.CDS.1530 and bin53.fa_assembly.RAST.CDS.859

4. quinone reductase, EC 1.6.5.3, 1.6.5.2
   NADH + H+ + 2-Demethylmenaquinone 8 -> NAD + 2-Demethylmenaquinol 8  (cytosol)
   Genes: bin53.fa_assembly.RAST.CDS.1722_mRNA and bin53.fa_assembly.RAST.CDS.1722

5. Trimethylamine N-oxide reductase (demethylmenaquinol 8)
   H+ + (CH3)3NO + 2-Demethylmenaquinol 8 <-> H2O + (CH3)3N + 2-Demethylmenaquinone 8  (cytosol)
   Genes: bin53.fa_assembly.RAST.CDS.857 and bin53.fa_assembly.RAST.CDS.1530 and bin53.fa_assembly.RAST.CDS.859

6. Dimethyl sulfoxide reductase (Menaquinol 8) (periplasm)
   DMSO [extracellular space] + Menaquinol 8 [cytosol] -> H2O [extracellular space] + Methyl sulfide [extracellular space] + Menaquinone 8 [cytosol]
   Genes: bin53.fa_assembly.RAST.CDS.857 and bin53.fa_assembly.RAST.CDS.1530 and bin53.fa_assembly.RAST.CDS.859